One subsystem of output_orthofinder_from_IAI1 (PaulineGHG/aucomana), a genome-scale metabolic model of an organism or community that the file does not name: 7 reactions and 13 genes.

1. enolase
   2-phospho-D-glycerate <-> H2O + phosphoenolpyruvate  (cytosol)
   Genes: (SF1591) or (SF2794) or (SF4039)

2. pyruvate kinase I
   H+ + phosphoenolpyruvate + ADP -> pyruvate + ATP  (cytosol)
   Genes: (SF1705) or (SF1864)

3. glyceraldehyde-3-phosphate dehydrogenase C
   D-glyceraldehyde 3-phosphate + phosphate + NAD+ <-> H+ + 3-phospho-D-glyceroyl phosphate + NADH  (cytosol)
   Genes: (SF1444) or (SF1795)

4. phosphoglycerate kinase
   3-phospho-D-glycerate + ATP <-> 3-phospho-D-glyceroyl phosphate + ADP  (cytosol)
   Genes: SF2911

5. glucose-6-phosphate dehydrogenase
   D-glucopyranose 6-phosphate + NADP+ -> 6-phospho D-glucono-1,5-lactone + NADPH + H+  (cytosol)
   Genes: SF1862

6. 6-phosphogluconolactonase
   6-phospho D-glucono-1,5-lactone + H2O -> H+ + D-gluconate 6-phosphate  (cytosol)
   Genes: (SF0888) or (SF3739)

7. phosphoglycero mutase III, cofactor-independent
   2-phospho-D-glycerate <-> 3-phospho-D-glycerate  (cytosol)
   Genes: (SF3651) or (SF0549)

Genes: SF1591, SF2794, SF4039, SF0888, SF3739, SF1444, SF1795, SF1862, SF1705, SF1864, SF2911, SF3651, SF0549

Subsystem: Entner-Doudoroff pathway I